One subsystem of AraGEM3 (AsaLap/PlantGEMs), a genome-scale metabolic model of Arabidopsis thaliana: 3 reactions and 5 genes.

- ATP_c + L-Alanine_c + tRNA(Ala)_c <-> AMP_c + Pyrophosphate_c + L-Alanyl-tRNA_c in the cytosol. aminoacyl-tRNA synthetase family protein (EC 6.1.1.7), encoded by ALATS [AT1G50200].
- ATP_c + L-Asparagine + tRNA(Asn)_c -> AMP_c + Pyrophosphate_c + L-Asparaginyl-tRNA(Asn)_c in the cytosol. asparaginyl-tRNA synthetase, cytoplasmic, putative / asparagine-tRNA ligase, putative (EC 6.1.1.22), encoded by SYNC3 [AT1G70980] or NS2 [AT3G07420] or NS1 [AT4G17300] or SYNC1 [AT5G56680].
- tRNA(Asp) + L-Aspartate_c + ATP_c -> L-Aspartyl-tRNA(Asp) + Pyrophosphate_c + AMP_c in the cytosol. aspartyl-tRNA synthetase, putative / aspartate--tRNA ligase, putative (EC 6.1.1.23), no gene assigned.

Genes: ALATS, SYNC3, NS2, NS1, SYNC1

Subsystem: Alanine and aspartate metabolism; Aminoacyl-tRNA biosynthesis